Cardiolipin Biosynthesis CL(20:4(5Z,8Z,11Z,14Z)/18:4(6Z,9Z,12Z,15Z)/20:2(11Z,14Z)/18:2(9Z,12Z)) (SMP0244362)

Organism: Homo sapiens
Category: Metabolite Pathway / Metabolic

Summary:
Cardiolipin (CL) is an important component of the inner mitochondrial membrane where it constitutes about 20% of the total lipid composition. It is essential for the optimal function of numerous enzymes that are involved in mitochondrial energy metabolism (Wikipedia). Cardiolipin biosynthesis occurs mainly in the mitochondria, but there also exists an alternative synthesis route for CDP-diacylglycerol that takes place in the endoplasmic reticulum. This second route may supplement this pathway. All membrane-localized enzymes are coloured dark green in the image. First, dihydroxyacetone phosphate (or glycerone phosphate) from glycolysis is used by the cytosolic enzyme glycerol-3-phosphate dehydrogenase [NAD(+)] to synthesize sn-glycerol 3-phosphate. Second, the mitochondrial outer membrane enzyme glycerol-3-phosphate acyltransferase esterifies an acyl-group to the sn-1 position of sn-glycerol 3-phosphate to form 1-acyl-sn-glycerol 3-phosphate (lysophosphatidic acid or LPA). Third, the enzyme 1-acyl-sn-glycerol-3-phosphate acyltransferase converts LPA into phosphatidic acid (PA or 1,2-diacyl-sn-glycerol 3-phosphate) by esterifying an acyl-group to the sn-2 position of the glycerol backbone. PA is then transferred to the inner mitochondrial membrane to continue cardiolipin synthesis. Fourth, magnesium-dependent phosphatidate cytidylyltransferase catalyzes the conversion of PA into CDP-diacylglycerol. Fifth, CDP-diacylglycerol--glycerol-3-phosphate 3-phosphatidyltransferase synthesizes phosphatidylglycerophosphate (PGP). Sixth, phosphatidylglycerophosphatase and protein-tyrosine phosphatase dephosphorylates PGP to form phosphatidylglycerol (PG). Last, cardiolipin synthase catalyzes the synthesis of cardiolipin by transferring a phosphatidyl group from a second CDP-diacylglycerol to PG. It requires a divalent metal cation cofactor.

Reactions among these elements:
1. Dihydroxyacetone phosphate + NADH => Glycerol 3-phosphate + NAD; catalysed by Glycerol-3-phosphate dehydrogenase [NAD(+)], cytoplasmic (GPD1)
2. Arachidonyl-CoA + Glycerol 3-phosphate => Coenzyme A + LysoPA(20:4(5Z,8Z,11Z,14Z)/0:0); catalysed by Glycerol-3-phosphate acyltransferase (GPAM)

Proteins:
Glycerol-3-phosphate dehydrogenase [NAD(+)], cytoplasmic (GPD1, P21695); 1-Acyl-sn-glycerol-3-phosphate acyltransferase epsilon (AGPAT5, Q9NUQ2); Phosphatidate cytidylyltransferase 2 (CDS2, O95674); CDP-diacylglycerol--glycerol-3-phosphate 3-phosphatidyltransferase, mitochondrial (PGS1, Q32NB8); Phosphatidylglycerophosphatase and protein-tyrosine phosphatase 1 (PTPMT1, Q8WUK0); Cardiolipin synthase (CRLS1, Q9UJA2); Glycerol-3-phosphate acyltransferase

Genes in the diagram:
GPAM

Metabolites:
Arachidonyl-CoA; CDP-DG(20:2(11Z,14Z)/18:2(9Z,12Z)); Coenzyme A; Cytidine monophosphate; Cytidine triphosphate; Dihydroxyacetone phosphate; Glycerol 3-phosphate; Hydrogen Ion; LysoPA(20:4(5Z,8Z,11Z,14Z)/0:0); NAD; NADH; PA(20:4(5Z,8Z,11Z,14Z)/18:4(6Z,9Z,12Z,15Z)); PG(16:0/16:0); Phosphate; Pyrophosphate; Stearidonoyl-CoA; Water

References:
PMID 16678169, PMID 21173190, PMID 22409430, PMID 18238778, PMID 24549054, PMID 7772607, PMID 14702039, PMID 17974005